Membrane bioenergetics in an organism or community that the file does not name
Subsystem of lane121s003963_shovill (franciscozorrilla/soil_auxo), a genome-scale metabolic model of an organism or community that the file does not name. It holds 6 reactions and 15 genes.
The model file names no subsystems; reactions are grouped by the subsystem or pathway that their identifiers have in BiGG, VMH, KEGG or MetaCyc, so a group may be only a fragment of its pathway.

- FMN C17H19N4O9P + H+ + NADPH -> Flavin mononucleotide reduced C17H21N4O9P + NADP+ in the cytosol. FMN reductase  NADPH dependent, encoded by contig00006_83. MetaNetX MNXR99608.
- Farnesyl diphosphate + H2O + Protoheme -> Heme O C49H56FeN4O5 + Diphosphate in the cytosol. Heme O synthase (EC 2.5.1.-), encoded by contig00001_1534 or contig00002_11. Rhea 28070, 28071; KEGG R07411; MetaNetX MNXR100596.
- 2 H+ [cytosol] + Menaquinol 7 [cytosol] + 0.5 O2 [cytosol] -> H2O [cytosol] + 2 H+ [extracellular space] + Menaquinone 7 [cytosol]. Menaquinol oxidase  71 protons, encoded by contig00003_124 and contig00003_125. MetaNetX MNXR97037.
- H+ + Menaquinone 7 + NADH -> Menaquinol 7 + NAD+ in the cytosol. NADH dehydrogenase  Menaquinone 7  no proton, encoded by contig00003_203 or contig00012_26 or contig00012_44. Rhea 35559, 35560; MetaNetX MNXR101871.
- 4 H+ [cytosol] + Menaquinol 7 [cytosol] + 0.5 O2 [cytosol] -> H2O [cytosol] + 4 H+ [extracellular space] + Menaquinone 7 [cytosol]. Menauinol oxidase  72 protons, encoded by contig00007_104 and contig00007_105. MetaNetX MNXR97038.
- 2 H+ [cytosol] + Menaquinol 7 [cytosol] + Nitrate [cytosol] -> H2O [cytosol] + 2 H+ [extracellular space] + Menaquinone 7 [cytosol] + Nitrite [cytosol]. Nitrate reductase, encoded by (contig00001_36 and contig00001_37) or (contig00002_962 and contig00002_963 and contig00002_964). MetaNetX MNXR102059.